Path2Models BMID000000142077: Glucosinolate biosynthesis
Organism: Clostridium saccharoperbutylacetonicum N1-4(HMT)
3 reactions and 2 genes.
The model assigns no subsystems; reactions are grouped by the KEGG pathway of their KEGG reaction, so a group may be only a fragment of its pathway. Arrows are two-way because the pipeline did not curate directions.

- 3-methyl-2-oxobutanoate + L-glutamate ⇌ L-valine zwitterion + 2-oxoglutarate in the intracellular. L-Valine:2-oxoglutarate aminotransferase (EC 2.6.1.42, 2.6.1.6), encoded by Cspa_c11300 or Cspa_c45950.
- 2-oxoglutarate + L-isoleucine zwitterion ⇌ (S)-3-methyl-2-oxovalerate + L-glutamate in the intracellular. L-Isoleucine:2-oxoglutarate aminotransferase (EC 2.6.1.42, 2.6.1.67), encoded by Cspa_c11300 or Cspa_c45950.
- 4-methyl-2-oxopentanoate + L-glutamate ⇌ L-leucine zwitterion + 2-oxoglutarate in the intracellular. L-Leucine:2-oxoglutarate aminotransferase (EC 2.6.1.42, 2.6.1.6, 2.6.1.67), encoded by Cspa_c11300 or Cspa_c45950.

Genes: Cspa_c11300, Cspa_c45950